Pyrimidine metabolism in Mycobacterium tuberculosis H37Rv
Subsystem of Path2Models BMID000000140663, a genome-scale metabolic model of Mycobacterium tuberculosis H37Rv. It holds 41 reactions and 42 genes.
The model assigns no subsystems; reactions are grouped by the KEGG pathway of their KEGG reaction, so a group may be only a fragment of its pathway. Arrows are two-way because the pipeline did not curate directions.

1. ATP:UMP phosphotransferase, EC 2.7.4.14, 2.7.4.22, 2.7.4.25, 2.7.4.4
   UDP + ADP <-> ATP + UMP(2-)  (intracellular)
   Genes: pyrH or cmk
   KEGG R00158

2. UMP:diphosphate phospho-alpha-D-ribosyltransferase, EC 2.4.2.9
   uracil + 5-phosphoribosyl diphosphate <-> diphosphate(3-) + UMP(2-)  (intracellular)
   Genes: pyrR or upp
   KEGG R00966

3. Orotidine-5'-phosphate:diphosphate phospho-alpha-D-ribosyl-transferase, EC 2.4.2.10
   orotate + 5-phosphoribosyl diphosphate <-> diphosphate(3-) + orotidine 5'-phosphate(3-)  (intracellular)
   Genes: pyrE
   KEGG R01870

4. orotidine-5'-phosphate carboxy-lyase (UMP-forming), EC 4.1.1.23
   H(+) + orotidine 5'-phosphate(3-) <-> CO(2) + UMP(2-)  (intracellular)
   Genes: pyrF
   KEGG R00965

5. Uridine triphosphate pyrophosphohydrolase, EC 3.1.3.31, 3.1.4.1, 3.6.1.19, 3.6.1.23, 3.6.1.8, 3.6.1.9
   H(+) + diphosphate(3-) + UMP(2-) <-> UTP (3-) + H2O  (intracellular)
   Genes: Rv1021 or Rv1341
   KEGG R00662

6. UTP:RNA uridylyltransferase, EC 2.7.7.48, 2.7.7.52, 2.7.7.6
   diphosphate(3-) + A 3'-phosphopolynucleotide <-> UTP (3-) + A 3'-phosphopolynucleotide  (intracellular)
   Genes: rpoB or rpoC or rpoZ or rpoA
   KEGG R00443

7. polyribonucleotide:phosphate uridylyltransferase, EC 2.7.7.8
   UDP + A 3'-phosphopolynucleotide <-> A 3'-phosphopolynucleotide + phosphate  (intracellular)
   Genes: gpsI
   KEGG R00438

8. CTP:RNA cytidylyltransferase (DNA-directed), EC 2.7.7.48, 2.7.7.6
   A 3'-phosphopolynucleotide + CTP(3-) <-> diphosphate(3-) + A 3'-phosphopolynucleotide  (intracellular)
   Genes: rpoB or rpoC or rpoZ or rpoA
   KEGG R00442

9. polyribonucleotide:phosphate cytidylyltransferase, EC 2.7.7.8
   CDP + A 3'-phosphopolynucleotide <-> A 3'-phosphopolynucleotide + phosphate  (intracellular)
   Genes: gpsI
   KEGG R00440

10. Deoxycytidine triphosphate:DNA deoxynucleotidyltransferase (DNA-directed), EC 2.7.7.7
   diphosphate(3-) + DNA <-> dCTP(3-) + DNA  (intracellular)
   Genes: dnaN or dnaE1 or polA or Rv2191 or Rv2413c or Rv3644c or dnaQ or dnaZX
   KEGG R00377

11. ATP:dCDP phosphotransferase, EC 2.7.4.6
   H(+) + ATP + dCDP <-> dCTP(3-) + ADP  (intracellular)
   Genes: ndkA
   KEGG R02326

12. dCTP aminohydrolase, EC 3.5.4.13, 3.5.4.14
   H(+) + H2O + dCTP(3-) <-> NH4(+) + dUTP(3-)  (intracellular)
   Genes: dcd
   KEGG R02325

13. dUTP nucleotidohydrolase, EC 3.6.1.19, 3.6.1.23
   H2O + dUTP(3-) <-> H(+) + diphosphate(3-) + dUMP  (intracellular)
   Genes: dut or Rv1021 or Rv1341
   KEGG R02100

14. 5,10-methylenetetrahydrofolate,NADPH:dUMP C-methyltransferase, EC 2.1.1.148
   H(+) + (6R)-5,10-methylenetetrahydrofolate + dUMP + NADPH <-> dTMP + NADP(+) + (6S)-5,6,7,8-tetrahydrofolate  (intracellular)
   Genes: thyX
   KEGG R06613

15. 5,10-Methylenetetrahydrofolate:dUMP C-methyltransferase, EC 2.1.1.45
   (6R)-5,10-methylenetetrahydrofolate + dUMP <-> dTMP + dihydrofolate(2-)  (intracellular)
   Genes: thyA
   KEGG R02101

16. ATP:dTMP phosphotransferase, EC 2.7.4.12, 2.7.4.9
   dTDP + ADP <-> dTMP + ATP  (intracellular)
   Genes: tmk
   KEGG R02094

17. NADPH:oxidized-thioredoxin oxidoreductase, EC 1.6.4.5, 1.8.1.9
   H(+) + thioredoxin disulfide + NADPH <-> thioredoxin + NADP(+)  (intracellular)
   Genes: trxB2
   KEGG R02016

18. 2'-Deoxyuridine 5'-diphosphate:oxidized-thioredoxin 2'-oxidoreductase, EC 1.17.4.1
   thioredoxin + UDP <-> thioredoxin disulfide + H2O + dUDP  (intracellular)
   Genes: nrdB or nrdZ or nrdF1 or nrdF2 or nrdE
   KEGG R02018

19. ATP:dUDP phosphotransferase, EC 2.7.4.6
   H(+) + ATP + dUDP <-> dUTP(3-) + ADP  (intracellular)
   Genes: ndkA
   KEGG R02331

20. ATP:dUMP phosphotransferase, EC 2.7.4.14, 2.7.4.22, 2.7.4.25, 2.7.4.4, 2.7.4.9, 2.7.4.-
   dUDP + ADP <-> dUMP + ATP  (intracellular)
   Genes: tmk
   KEGG R02098

21. 2'-Deoxycytidine diphosphate:oxidized-thioredoxin 2'-oxidoreductase, EC 1.17.4.1
   thioredoxin + CDP <-> thioredoxin disulfide + H2O + dCDP  (intracellular)
   Genes: nrdB or nrdZ or nrdF1 or nrdF2 or nrdE
   KEGG R02024

22. ATP:dCMP phosphotransferase, EC 2.7.4.14, 2.7.4.25, 2.7.4.-
   dCDP + ADP <-> dCMP(2-) + ATP  (intracellular)
   Genes: cmk
   KEGG R01665

23. dCDP nucleotidohydrolase, EC 3.6.1.12, 3.6.1.15, 3.6.1.19, 3.6.1.6, 3.6.1.9
   H2O + dCDP <-> H(+) + dCMP(2-) + phosphate  (intracellular)
   Genes: cmk
   KEGG R01667

24. deoxythymidine triphosphate:DNA deoxynucleotidyltransferase (DNA-directed), EC 2.7.7.7
   diphosphate(3-) + DNA <-> dTTP(3-) + DNA  (intracellular)
   Genes: dnaN or dnaE1 or polA or Rv2191 or Rv2413c or Rv3644c or dnaQ or dnaZX
   KEGG R00378

25. ATP:dTDP phosphotransferase, EC 2.7.4.6
   H(+) + dTDP + ATP <-> dTTP(3-) + ADP  (intracellular)
   Genes: ndkA
   KEGG R02093

26. CTP aminohydrolase, EC 3.5.4.13
   H(+) + H2O + CTP(3-) <-> UTP (3-) + NH4(+)  (intracellular)
   Genes: dcd
   KEGG R00568

27. UTP:ammonia ligase (ADP-forming), EC 6.3.4.2
   2 H(+) + CTP(3-) + ADP + phosphate <-> UTP (3-) + NH4(+) + ATP  (intracellular)
   Genes: pyrG
   KEGG R00571

28. Cytidine aminohydrolase, EC 3.5.4.5
   H(+) + H2O + cytidine <-> NH4(+) + uridine  (intracellular)
   Genes: cdd
   KEGG R01878

29. Deoxycytidine aminohydrolase, EC 3.5.4.14, 3.5.4.5
   H(+) + H2O + 2'-deoxycytidine <-> NH4(+) + 2'-deoxyuridine  (intracellular)
   Genes: cdd
   KEGG R02485

30. deoxyuridine:orthophosphate 2-deoxy-D-ribosyltransferase, EC 2.4.2.1, 2.4.2.2, 2.4.2.23, 2.4.2.4
   2'-deoxyuridine + phosphate <-> uracil + 2-deoxy-alpha-D-ribose 1-phosphate(2-)  (intracellular)
   Genes: deoD or deoA
   KEGG R02484

31. thymidine:phosphate deoxy-alpha-D-ribosyltransferase, EC 2.4.2.2, 2.4.2.4
   thymidine + phosphate <-> thymine + 2-deoxy-alpha-D-ribose 1-phosphate(2-)  (intracellular)
   Genes: deoA
   KEGG R01570

32. ATP:UDP phosphotransferase, EC 2.7.4.6
   H(+) + UDP + ATP <-> UTP (3-) + ADP  (intracellular)
   Genes: ndkA
   KEGG R00156

33. UTP:L-glutamine amido-ligase (ADP-forming), EC 6.3.4.2
   2 H(+) + CTP(3-) + ADP + L-glutamate + phosphate <-> UTP (3-) + H2O + ATP + L-glutamine zwitterion  (intracellular)
   Genes: pyrG
   KEGG R00573

34. hydrogen-carbonate:L-glutamine amido-ligase (ADP-forming, carbamate-phosphorylating), EC 6.3.5.5
   H2O + 2 ATP + L-glutamine zwitterion + bicarbonate <-> 2 H(+) + carbamoyl phosphate(2-) + 2 ADP + L-glutamate + phosphate  (intracellular)
   Genes: carA or carB
   KEGG R00575

35. carbamoyl-phosphate:L-aspartate carbamoyltransferase, EC 2.1.3.2
   H(+) + N-carbamoyl-L-aspartate(2-) + phosphate <-> carbamoyl phosphate(2-) + L-aspartate(1-)  (intracellular)
   Genes: pyrB
   KEGG R01397

36. (S)-dihydroorotate:fumarate oxidoreductase, EC 1.3.98.1
   orotate + succinate(2-) <-> (S)-dihydroorotate + fumarate(2-)  (intracellular)
   Genes: pyrD
   KEGG R01867

37. (S)-dihydroorotate amidohydrolase, EC 3.5.2.3
   H2O + (S)-dihydroorotate <-> H(+) + N-carbamoyl-L-aspartate(2-)  (intracellular)
   Genes: pyrC
   KEGG R01993

38. (S)-dihydroorotate:quinone oxidoreductase, EC 1.3.5.2
   orotate + a quinol <-> a quinone + (S)-dihydroorotate  (intracellular)
   Genes: pyrD
   KEGG R01868

39. (S)-dihydroorotate:NAD+ oxidoreductase, EC 1.3.1.14, 1.3.3.2, 1.3.99.11
   H(+) + NADH(2-) + orotate <-> (S)-dihydroorotate + NAD(+)  (intracellular)
   Genes: pyrD
   KEGG R01869

40. ATP:CDP phosphotransferase, EC 2.7.4.3, 2.7.4.6
   H(+) + CDP + ATP <-> CTP(3-) + ADP  (intracellular)
   Genes: ndkA
   KEGG R00570

41. ATP:CMP phosphotransferase, EC 2.7.4.14, 2.7.4.25, 2.7.4.3
   CDP + ADP <-> ATP + CMP  (intracellular)
   Genes: cmk
   KEGG R00512

Genes: nrdB, nrdZ, nrdF1, nrdF2, nrdE, pyrH, cmk, thyX, carA, carB, pyrB, pyrC, pyrD, pyrE, gpsI, rpoB, rpoC, rpoZ, rpoA, ndkA, dcd, pyrG, pyrR, upp, cdd, trxB2, dnaN, dnaE1, polA, Rv2191, Rv2413c, Rv3644c, dnaQ, dnaZX, dut, Rv1021, Rv1341, tmk, deoD, deoA, thyA, pyrF